pyridine nucleotide cycling (plants) in an organism or community that the file does not name
Subsystem of ViNE_precursor (diCenzo-GC/ViNE_Reconstruction), a genome-scale metabolic model of an organism or community that the file does not name. It holds 54 reactions and 33 genes.

1. NAD+ diphosphatase (Leave_NADPYROPHOSPHAT-RXN_C)
   Leave_WATER + Leave_NAD → 2 Leave_PROTON + Leave_AMP + Leave_NICOTINAMIDE_NUCLEOTIDE  (C)
   Genes: Leave_MtrunA17Chr2g0306891

2. RXN-5841 (Leave_RXN-5841_C)
   Leave_WATER + Leave_NICOTINAMIDE_NUCLEOTIDE → Leave_Pi + Leave_NICOTINAMIDE_RIBOSE  (C)

3. RXN-8441 (Leave_RXN-8441_C)
   Leave_WATER + Leave_NICOTINAMIDE_RIBOSE → Leave_PROTON + Leave_RIBOSE + Leave_NIACINAMIDE  (C)

4. nicotinamidase (Leave_NICOTINAMID-RXN_C)
   Leave_WATER + Leave_NIACINAMIDE → Leave_PROTON + Leave_AMMONIA + Leave_NIACINE  (C)
   Genes: Leave_MtrunA17Chr8g0377701 or Leave_MtrunA17Chr8g0377691 or Leave_MtrunA17Chr4g0049831

5. nicotinate phosphoribosyltransferase (Leave_NICOTINATEPRIBOSYLTRANS-RXN_C)
   Leave_PROTON + Leave_PRPP + Leave_NIACINE → Leave_PPI + Leave_NICOTINATE_NUCLEOTIDE  (C)

6. NAD+ diphosphatase (Root_NADPYROPHOSPHAT-RXN_C)
   Root_WATER + Root_NAD → 2 Root_PROTON + Root_AMP + Root_NICOTINAMIDE_NUCLEOTIDE  (C)
   Genes: Root_MtrunA17Chr2g0306891

7. NMN nucleosidase (Root_NMNNUCLEOSID-RXN_C)
   Root_WATER + Root_NICOTINAMIDE_NUCLEOTIDE → Root_PROTON + Root_NIACINAMIDE + Root_RIBOSE-5P  (C)

8. nicotinamidase (Root_NICOTINAMID-RXN_C)
   Root_WATER + Root_NIACINAMIDE → Root_AMMONIA + Root_PROTON + Root_NIACINE  (C)
   Genes: Root_MtrunA17Chr8g0377701 or Root_MtrunA17Chr8g0377691 or Root_MtrunA17Chr4g0049831

9. nicotinate phosphoribosyltransferase (Root_NICOTINATEPRIBOSYLTRANS-RXN_C)
   Root_PROTON + Root_PRPP + Root_NIACINE → Root_PPI + Root_NICOTINATE_NUCLEOTIDE  (C)

10. NAD+ diphosphatase (NoduleI_NADPYROPHOSPHAT-RXN_C)
   NoduleI_WATER + NoduleI_NAD → 2 NoduleI_PROTON + NoduleI_AMP + NoduleI_NICOTINAMIDE_NUCLEOTIDE  (C)
   Genes: NoduleI_MtrunA17Chr2g0306891

11. NMN nucleosidase (NoduleI_NMNNUCLEOSID-RXN_C)
   NoduleI_WATER + NoduleI_NICOTINAMIDE_NUCLEOTIDE → NoduleI_PROTON + NoduleI_NIACINAMIDE + NoduleI_RIBOSE-5P  (C)

12. nicotinamidase (NoduleI_NICOTINAMID-RXN_C)
   NoduleI_WATER + NoduleI_NIACINAMIDE → NoduleI_PROTON + NoduleI_AMMONIA + NoduleI_NIACINE  (C)
   Genes: NoduleI_MtrunA17Chr8g0377701 or NoduleI_MtrunA17Chr8g0377691 or NoduleI_MtrunA17Chr4g0049831

13. nicotinate phosphoribosyltransferase (NoduleI_NICOTINATEPRIBOSYLTRANS-RXN_C)
   NoduleI_PROTON + NoduleI_PRPP + NoduleI_NIACINE → NoduleI_NICOTINATE_NUCLEOTIDE + NoduleI_PPI  (C)

14. RXN-8444 (NoduleI_RXN-8444_C)
   NoduleI_WATER + NoduleI_NICOTINATE_NUCLEOTIDE → NoduleI_PROTON + NoduleI_NIACINE + NoduleI_RIBOSE-5P  (C)

15. RXN-8442 (NoduleI_RXN-8442_C)
   NoduleI_PROTON + NoduleI_D-RIBULOSE-1-P + NoduleI_NIACINE → NoduleI_Pi + NoduleI_CPD-8259  (C)

16. nicotinate riboside kinase (NoduleI_RXN-8443_C)
   NoduleI_ATP + NoduleI_CPD-8259 → NoduleI_PROTON + NoduleI_ADP + NoduleI_NICOTINATE_NUCLEOTIDE  (C)
   Genes: NoduleI_MtrunA17Chr5g0402051

17. RXN-5841 (NoduleI_RXN-5841_C)
   NoduleI_WATER + NoduleI_NICOTINAMIDE_NUCLEOTIDE → NoduleI_Pi + NoduleI_NICOTINAMIDE_RIBOSE  (C)

18. RXN-8441 (NoduleI_RXN-8441_C)
   NoduleI_WATER + NoduleI_NICOTINAMIDE_RIBOSE → NoduleI_PROTON + NoduleI_RIBOSE + NoduleI_NIACINAMIDE  (C)

19. NAD+ diphosphatase (NoduleIId_NADPYROPHOSPHAT-RXN_C)
   NoduleIId_WATER + NoduleIId_NAD → 2 NoduleIId_PROTON + NoduleIId_AMP + NoduleIId_NICOTINAMIDE_NUCLEOTIDE  (C)
   Genes: NoduleIId_MtrunA17Chr2g0306891

20. NMN nucleosidase (NoduleIId_NMNNUCLEOSID-RXN_C)
   NoduleIId_WATER + NoduleIId_NICOTINAMIDE_NUCLEOTIDE → NoduleIId_PROTON + NoduleIId_NIACINAMIDE + NoduleIId_RIBOSE-5P  (C)

21. nicotinamidase (NoduleIId_NICOTINAMID-RXN_C)
   NoduleIId_WATER + NoduleIId_NIACINAMIDE → NoduleIId_PROTON + NoduleIId_AMMONIA + NoduleIId_NIACINE  (C)
   Genes: NoduleIId_MtrunA17Chr8g0377701 or NoduleIId_MtrunA17Chr8g0377691 or NoduleIId_MtrunA17Chr4g0049831

22. nicotinate phosphoribosyltransferase (NoduleIId_NICOTINATEPRIBOSYLTRANS-RXN_C)
   NoduleIId_PROTON + NoduleIId_PRPP + NoduleIId_NIACINE → NoduleIId_NICOTINATE_NUCLEOTIDE + NoduleIId_PPI  (C)

23. RXN-8444 (NoduleIId_RXN-8444_C)
   NoduleIId_WATER + NoduleIId_NICOTINATE_NUCLEOTIDE → NoduleIId_PROTON + NoduleIId_NIACINE + NoduleIId_RIBOSE-5P  (C)

24. RXN-8442 (NoduleIId_RXN-8442_C)
   NoduleIId_PROTON + NoduleIId_D-RIBULOSE-1-P + NoduleIId_NIACINE → NoduleIId_Pi + NoduleIId_CPD-8259  (C)

25. nicotinate riboside kinase (NoduleIId_RXN-8443_C)
   NoduleIId_ATP + NoduleIId_CPD-8259 → NoduleIId_PROTON + NoduleIId_ADP + NoduleIId_NICOTINATE_NUCLEOTIDE  (C)
   Genes: NoduleIId_MtrunA17Chr5g0402051

26. RXN-5841 (NoduleIId_RXN-5841_C)
   NoduleIId_WATER + NoduleIId_NICOTINAMIDE_NUCLEOTIDE → NoduleIId_Pi + NoduleIId_NICOTINAMIDE_RIBOSE  (C)

27. RXN-8441 (NoduleIId_RXN-8441_C)
   NoduleIId_WATER + NoduleIId_NICOTINAMIDE_RIBOSE → NoduleIId_PROTON + NoduleIId_RIBOSE + NoduleIId_NIACINAMIDE  (C)

28. NAD+ diphosphatase (NoduleIIp_NADPYROPHOSPHAT-RXN_C)
   NoduleIIp_WATER + NoduleIIp_NAD → 2 NoduleIIp_PROTON + NoduleIIp_AMP + NoduleIIp_NICOTINAMIDE_NUCLEOTIDE  (C)
   Genes: NoduleIIp_MtrunA17Chr2g0306891

29. NMN nucleosidase (NoduleIIp_NMNNUCLEOSID-RXN_C)
   NoduleIIp_WATER + NoduleIIp_NICOTINAMIDE_NUCLEOTIDE → NoduleIIp_PROTON + NoduleIIp_NIACINAMIDE + NoduleIIp_RIBOSE-5P  (C)

30. nicotinamidase (NoduleIIp_NICOTINAMID-RXN_C)
   NoduleIIp_WATER + NoduleIIp_NIACINAMIDE → NoduleIIp_PROTON + NoduleIIp_AMMONIA + NoduleIIp_NIACINE  (C)
   Genes: NoduleIIp_MtrunA17Chr8g0377701 or NoduleIIp_MtrunA17Chr8g0377691 or NoduleIIp_MtrunA17Chr4g0049831

31. nicotinate phosphoribosyltransferase (NoduleIIp_NICOTINATEPRIBOSYLTRANS-RXN_C)
   NoduleIIp_PROTON + NoduleIIp_PRPP + NoduleIIp_NIACINE → NoduleIIp_NICOTINATE_NUCLEOTIDE + NoduleIIp_PPI  (C)

32. RXN-8444 (NoduleIIp_RXN-8444_C)
   NoduleIIp_WATER + NoduleIIp_NICOTINATE_NUCLEOTIDE → NoduleIIp_PROTON + NoduleIIp_NIACINE + NoduleIIp_RIBOSE-5P  (C)

33. RXN-8442 (NoduleIIp_RXN-8442_C)
   NoduleIIp_PROTON + NoduleIIp_D-RIBULOSE-1-P + NoduleIIp_NIACINE → NoduleIIp_Pi + NoduleIIp_CPD-8259  (C)

34. nicotinate riboside kinase (NoduleIIp_RXN-8443_C)
   NoduleIIp_ATP + NoduleIIp_CPD-8259 → NoduleIIp_PROTON + NoduleIIp_ADP + NoduleIIp_NICOTINATE_NUCLEOTIDE  (C)
   Genes: NoduleIIp_MtrunA17Chr5g0402051

35. RXN-5841 (NoduleIIp_RXN-5841_C)
   NoduleIIp_WATER + NoduleIIp_NICOTINAMIDE_NUCLEOTIDE → NoduleIIp_Pi + NoduleIIp_NICOTINAMIDE_RIBOSE  (C)

36. RXN-8441 (NoduleIIp_RXN-8441_C)
   NoduleIIp_WATER + NoduleIIp_NICOTINAMIDE_RIBOSE → NoduleIIp_PROTON + NoduleIIp_RIBOSE + NoduleIIp_NIACINAMIDE  (C)

37. NAD+ diphosphatase (NoduleIZ_NADPYROPHOSPHAT-RXN_C)
   NoduleIZ_WATER + NoduleIZ_NAD → 2 NoduleIZ_PROTON + NoduleIZ_AMP + NoduleIZ_NICOTINAMIDE_NUCLEOTIDE  (C)
   Genes: NoduleIZ_MtrunA17Chr2g0306891

38. NMN nucleosidase (NoduleIZ_NMNNUCLEOSID-RXN_C)
   NoduleIZ_WATER + NoduleIZ_NICOTINAMIDE_NUCLEOTIDE → NoduleIZ_PROTON + NoduleIZ_NIACINAMIDE + NoduleIZ_RIBOSE-5P  (C)

39. nicotinamidase (NoduleIZ_NICOTINAMID-RXN_C)
   NoduleIZ_WATER + NoduleIZ_NIACINAMIDE → NoduleIZ_PROTON + NoduleIZ_AMMONIA + NoduleIZ_NIACINE  (C)
   Genes: NoduleIZ_MtrunA17Chr8g0377701 or NoduleIZ_MtrunA17Chr8g0377691 or NoduleIZ_MtrunA17Chr4g0049831

40. nicotinate phosphoribosyltransferase (NoduleIZ_NICOTINATEPRIBOSYLTRANS-RXN_C)
   NoduleIZ_PROTON + NoduleIZ_PRPP + NoduleIZ_NIACINE → NoduleIZ_NICOTINATE_NUCLEOTIDE + NoduleIZ_PPI  (C)

41. RXN-8444 (NoduleIZ_RXN-8444_C)
   NoduleIZ_WATER + NoduleIZ_NICOTINATE_NUCLEOTIDE → NoduleIZ_PROTON + NoduleIZ_NIACINE + NoduleIZ_RIBOSE-5P  (C)

42. RXN-8442 (NoduleIZ_RXN-8442_C)
   NoduleIZ_PROTON + NoduleIZ_D-RIBULOSE-1-P + NoduleIZ_NIACINE → NoduleIZ_Pi + NoduleIZ_CPD-8259  (C)

43. nicotinate riboside kinase (NoduleIZ_RXN-8443_C)
   NoduleIZ_ATP + NoduleIZ_CPD-8259 → NoduleIZ_PROTON + NoduleIZ_ADP + NoduleIZ_NICOTINATE_NUCLEOTIDE  (C)
   Genes: NoduleIZ_MtrunA17Chr5g0402051

44. RXN-5841 (NoduleIZ_RXN-5841_C)
   NoduleIZ_WATER + NoduleIZ_NICOTINAMIDE_NUCLEOTIDE → NoduleIZ_Pi + NoduleIZ_NICOTINAMIDE_RIBOSE  (C)

45. RXN-8441 (NoduleIZ_RXN-8441_C)
   NoduleIZ_WATER + NoduleIZ_NICOTINAMIDE_RIBOSE → NoduleIZ_PROTON + NoduleIZ_RIBOSE + NoduleIZ_NIACINAMIDE  (C)

46. NAD+ diphosphatase (NoduleIII_NADPYROPHOSPHAT-RXN_C)
   NoduleIII_WATER + NoduleIII_NAD → 2 NoduleIII_PROTON + NoduleIII_AMP + NoduleIII_NICOTINAMIDE_NUCLEOTIDE  (C)
   Genes: NoduleIII_MtrunA17Chr2g0306891

47. NMN nucleosidase (NoduleIII_NMNNUCLEOSID-RXN_C)
   NoduleIII_WATER + NoduleIII_NICOTINAMIDE_NUCLEOTIDE → NoduleIII_PROTON + NoduleIII_NIACINAMIDE + NoduleIII_RIBOSE-5P  (C)

48. nicotinamidase (NoduleIII_NICOTINAMID-RXN_C)
   NoduleIII_WATER + NoduleIII_NIACINAMIDE → NoduleIII_PROTON + NoduleIII_AMMONIA + NoduleIII_NIACINE  (C)
   Genes: NoduleIII_MtrunA17Chr8g0377701 or NoduleIII_MtrunA17Chr8g0377691 or NoduleIII_MtrunA17Chr4g0049831

49. nicotinate phosphoribosyltransferase (NoduleIII_NICOTINATEPRIBOSYLTRANS-RXN_C)
   NoduleIII_PROTON + NoduleIII_PRPP + NoduleIII_NIACINE → NoduleIII_NICOTINATE_NUCLEOTIDE + NoduleIII_PPI  (C)

50. RXN-8444 (NoduleIII_RXN-8444_C)
   NoduleIII_WATER + NoduleIII_NICOTINATE_NUCLEOTIDE → NoduleIII_PROTON + NoduleIII_NIACINE + NoduleIII_RIBOSE-5P  (C)

51. RXN-8442 (NoduleIII_RXN-8442_C)
   NoduleIII_PROTON + NoduleIII_D-RIBULOSE-1-P + NoduleIII_NIACINE → NoduleIII_Pi + NoduleIII_CPD-8259  (C)

52. nicotinate riboside kinase (NoduleIII_RXN-8443_C)
   NoduleIII_ATP + NoduleIII_CPD-8259 → NoduleIII_PROTON + NoduleIII_ADP + NoduleIII_NICOTINATE_NUCLEOTIDE  (C)
   Genes: NoduleIII_MtrunA17Chr5g0402051

53. RXN-5841 (NoduleIII_RXN-5841_C)
   NoduleIII_WATER + NoduleIII_NICOTINAMIDE_NUCLEOTIDE → NoduleIII_Pi + NoduleIII_NICOTINAMIDE_RIBOSE  (C)

54. RXN-8441 (NoduleIII_RXN-8441_C)
   NoduleIII_WATER + NoduleIII_NICOTINAMIDE_RIBOSE → NoduleIII_PROTON + NoduleIII_RIBOSE + NoduleIII_NIACINAMIDE  (C)

Genes: Leave_MtrunA17Chr2g0306891, Leave_MtrunA17Chr8g0377701, Leave_MtrunA17Chr8g0377691, Leave_MtrunA17Chr4g0049831, Root_MtrunA17Chr2g0306891, Root_MtrunA17Chr8g0377701, Root_MtrunA17Chr8g0377691, Root_MtrunA17Chr4g0049831, NoduleI_MtrunA17Chr2g0306891, NoduleI_MtrunA17Chr8g0377701, NoduleI_MtrunA17Chr8g0377691, NoduleI_MtrunA17Chr4g0049831, NoduleI_MtrunA17Chr5g0402051, NoduleIId_MtrunA17Chr2g0306891, NoduleIId_MtrunA17Chr8g0377701, NoduleIId_MtrunA17Chr8g0377691, NoduleIId_MtrunA17Chr4g0049831, NoduleIId_MtrunA17Chr5g0402051, NoduleIIp_MtrunA17Chr2g0306891, NoduleIIp_MtrunA17Chr8g0377701, NoduleIIp_MtrunA17Chr8g0377691, NoduleIIp_MtrunA17Chr4g0049831, NoduleIIp_MtrunA17Chr5g0402051, NoduleIZ_MtrunA17Chr2g0306891, NoduleIZ_MtrunA17Chr8g0377701, NoduleIZ_MtrunA17Chr8g0377691, NoduleIZ_MtrunA17Chr4g0049831, NoduleIZ_MtrunA17Chr5g0402051, NoduleIII_MtrunA17Chr2g0306891, NoduleIII_MtrunA17Chr8g0377701, NoduleIII_MtrunA17Chr8g0377691, NoduleIII_MtrunA17Chr4g0049831, NoduleIII_MtrunA17Chr5g0402051